AGORA 1.03 Dorea longicatena DSM 13814: Pyruvate metabolism
Organism: Dorea longicatena DSM 13814
16 reactions and 24 genes.

1. aldehyde dehydrogenase (aminoacetaldehyde, nad[c])
   Aminoacetaldehyde + Water + Nicotinamide adenine dinucleotide <=> Glycine + 2 proton + Nicotinamide adenine dinucleotide - reduced  (cytosol)
   Genes: 411462.6.peg.64

2. acetaldehyde dehydrogenase (acetylating), EC 1.2.1.10
   acetaldehyde + Coenzyme A + Nicotinamide adenine dinucleotide <=> Acetyl-CoA + proton + Nicotinamide adenine dinucleotide - reduced  (cytosol)
   Genes: 411462.6.peg.1268 or 411462.6.peg.531

3. Acetyl-CoA:carbon-dioxide ligase (ADP-forming)
   Acetyl-CoA + Carboxybiotin-carboxyl-carrier protein => Holocarboxylase (biotin covalent bound to Lys residue of apoC) + Malonyl-CoA  (cytosol)
   Genes: 411462.6.peg.1189 or (411462.6.peg.1189 and 411462.6.peg.2021)

4. Pyruvate-flavodoxin oxidoreductase (EC 1.2.7.-)
   Acetyl-CoA + carbon dioxide + Reduced ferredoxin <=> Coenzyme A + Oxidized ferredoxin + proton + pyruvate  (cytosol)
   Genes: 411462.6.peg.312

5. L-Lactate dehydrogenase, reversible
   2 Ferricytochrome c + (S)-lactate <=> 2 Ferrocytochrome C + 2 proton + pyruvate  (cytosol)
   Genes: 411462.6.peg.355

6. pyruvate formate lyase, EC 2.3.1.54
   Coenzyme A + pyruvate => Acetyl-CoA + Formate  (cytosol)
   Genes: (411462.6.peg.169 and 411462.6.peg.170) or (411462.6.peg.2763 and 411462.6.peg.2764) or (411462.6.peg.652 and 411462.6.peg.653)

7. phosphotransacetylase, EC 2.3.1.8
   Acetyl-CoA + hydrogenphosphate <=> Acetyl phosphate + Coenzyme A  (cytosol)
   Genes: 411462.6.peg.597

8. acetate kinase, EC 2.7.2.1, 2.7.2.15
   acetate + ATP <=> Acetyl phosphate + ADP  (cytosol)
   Genes: 411462.6.peg.596

9. alcohol dehydrogenase (glycerol), EC 1.1.1.21, 1.1.1.72
   D-Glyceraldehyde + proton + Nicotinamide adenine dinucleotide - reduced <=> Glycerol + Nicotinamide adenine dinucleotide  (cytosol)
   Genes: 411462.6.peg.1268 or 411462.6.peg.2202 or 411462.6.peg.531 or 411462.6.peg.63 or 411462.6.peg.631

10. alcohol dehydrogenase (butanol), EC 1.1.1, 1.1.1.-
   butanol + Nicotinamide adenine dinucleotide <=> Butanal + proton + Nicotinamide adenine dinucleotide - reduced  (cytosol)
   Genes: 411462.6.peg.32

11. L-Lactate dehydrogenase (ubiquinone), EC 1.1.2.3
   (S)-lactate + Ubiquinone-8 => pyruvate + Ubiquinol-8  (cytosol)
   Genes: 411462.6.peg.355

12. L-Lactate dehydrogenase (menaquinone), EC 1.1.2.3
   (S)-lactate + Menaquinone 8 => Menaquinol 8 + pyruvate  (cytosol)
   Genes: 411462.6.peg.355

13. Malic Enzyme (NADP), EC 1.1.1.40
   (S)-malate(2-) + Nicotinamide adenine dinucleotide phosphate => carbon dioxide + Nicotinamide adenine dinucleotide phosphate - reduced + pyruvate  (cytosol)
   Genes: 411462.6.peg.2716

14. Methylglyoxal Synthase, EC 4.2.3.3
   Dihydroxyacetone phosphate => methylglyoxal + hydrogenphosphate  (cytosol)
   Genes: 411462.6.peg.1183 or 411462.6.peg.494

15. Lactoylglutathione Lyase, EC 4.4.1.5
   Reduced glutathione + methylglyoxal => (R)-S-lactoylglutathionate(1-)  (cytosol)
   Genes: 411462.6.peg.1850

16. Hydroxyacylglutathione Hydrolase, EC 3.1.2.6
   Water + (R)-S-lactoylglutathionate(1-) => Reduced glutathione + proton + (R)-lactate  (cytosol)
   Genes: 411462.6.peg.957

Genes: 411462.6.peg.64, 411462.6.peg.1268, 411462.6.peg.531, 411462.6.peg.1189, 411462.6.peg.2021, 411462.6.peg.596, 411462.6.peg.2202, 411462.6.peg.63, 411462.6.peg.631, 411462.6.peg.32, 411462.6.peg.957, 411462.6.peg.1850, 411462.6.peg.355, 411462.6.peg.2716, 411462.6.peg.1183, 411462.6.peg.494, 411462.6.peg.169, 411462.6.peg.170, 411462.6.peg.2763, 411462.6.peg.2764, 411462.6.peg.652, 411462.6.peg.653, 411462.6.peg.312, 411462.6.peg.597